Cardiolipin Biosynthesis CL(i-16:0/17:0/21:0/23:0) (PW239629)

Organism: Homo sapiens
Category: Metabolic

Description:
Cardiolipin (CL) is an important component of the inner mitochondrial membrane where it constitutes about 20% of the total lipid composition. It is essential for the optimal function of numerous enzymes that are involved in mitochondrial energy metabolism (Wikipedia). Cardiolipin biosynthesis occurs mainly in the mitochondria, but there also exists an alternative synthesis route for CDP-diacylglycerol that takes place in the endoplasmic reticulum. This second route may supplement this pathway. All membrane-localized enzymes are coloured dark green in the image. First, dihydroxyacetone phosphate (or glycerone phosphate) from glycolysis is used by the cytosolic enzyme glycerol-3-phosphate dehydrogenase [NAD(+)] to synthesize sn-glycerol 3-phosphate. Second, the mitochondrial outer membrane enzyme glycerol-3-phosphate acyltransferase esterifies an acyl-group to the sn-1 position of sn-glycerol 3-phosphate to form 1-acyl-sn-glycerol 3-phosphate (lysophosphatidic acid or LPA). Third, the enzyme 1-acyl-sn-glycerol-3-phosphate acyltransferase converts LPA into phosphatidic acid (PA or 1,2-diacyl-sn-glycerol 3-phosphate) by esterifying an acyl-group to the sn-2 position of the glycerol backbone. PA is then transferred to the inner mitochondrial membrane to continue cardiolipin synthesis. Fourth, magnesium-dependent phosphatidate cytidylyltransferase catalyzes the conversion of PA into CDP-diacylglycerol. Fifth, CDP-diacylglycerol--glycerol-3-phosphate 3-phosphatidyltransferase synthesizes phosphatidylglycerophosphate (PGP). Sixth, phosphatidylglycerophosphatase and protein-tyrosine phosphatase dephosphorylates PGP to form phosphatidylglycerol (PG). Last, cardiolipin synthase catalyzes the synthesis of cardiolipin by transferring a phosphatidyl group from a second CDP-diacylglycerol to PG. It requires a divalent metal cation cofactor.

Reactions among these elements:
1. Dihydroxyacetone phosphate + NADH => Glycerol 3-phosphate + NAD; catalysed by Glycerol-3-phosphate dehydrogenase [NAD(+)], cytoplasmic (GPD1)

Proteins:
Glycerol-3-phosphate dehydrogenase [NAD(+)], cytoplasmic (GPD1, P21695); 1-Acyl-sn-glycerol-3-phosphate acyltransferase epsilon (AGPAT5, Q9NUQ2); Phosphatidate cytidylyltransferase 2 (CDS2, O95674); CDP-diacylglycerol--glycerol-3-phosphate 3-phosphatidyltransferase, mitochondrial (PGS1, Q32NB8); Phosphatidylglycerophosphatase and protein-tyrosine phosphatase 1 (PTPMT1, Q8WUK0); Cardiolipin synthase (CRLS1, Q9UJA2); Glycerol-3-phosphate acyltransferase

Genes in the diagram:
GPAM

Metabolites:
Coenzyme A; Cytidine monophosphate; Cytidine triphosphate; Dihydroxyacetone phosphate; Glycerol 3-phosphate; Heptadecanoyl-CoA; Hydrogen Ion; Isohexadecanoyl-CoA; NAD; NADH; PG(16:0/16:0); Phosphate; Pyrophosphate; Water

References:
PMID 16678169, PMID 21173190, PMID 22409430, PMID 18238778, PMID 16460752